Lactobacillus sp. HMSC24D01 (Tjmoutinho/Lactobacillus): Propanoate metabolism
Organism: Lactobacillus sp. HMSC24D01
9 reactions and 11 genes.
The model file names no subsystems; reactions are grouped by the subsystem or pathway that their identifiers have in BiGG, VMH, KEGG or MetaCyc, so a group may be only a fragment of its pathway.

- Pyruvate + D-methylmalonyl-CoA <-> Oxaloacetate + Propionyl-CoA in the cytosol. (S)-2-Methyl-3-oxopropanoyl-CoA:pyruvate carboxyltransferase (EC 2.1.3.1), encoded by 1581062_._3_._peg_._1796.
- Pyruvate + Malonyl-CoA <-> Acetyl-CoA + Oxaloacetate in the cytosol. Malonyl-CoA:pyruvate carboxytransferase (EC 2.1.3.1), encoded by 1581062_._3_._peg_._1796.
- Phosphate + Propionyl-CoA <-> CoA + Propionyl phosphate in the cytosol. propanoyl-CoA:phosphate propanoyltransferase (EC 2.3.1.-, 2.3.1.222, 2.3.1.8), encoded by 1581062_._3_._peg_._201.
- ATP + Propionate <-> ADP + Propionyl phosphate in the cytosol. ATP:propanoate phosphotransferase (EC 2.7.2.1, 2.7.2.15), encoded by 1581062_._3_._peg_._800.
- NADP + CoA + 3-Oxopropanoate <-> NADPH + H+ + Malonyl-CoA in the cytosol. 3-oxopropanoate:NADP+ oxidoreductase (CoA-malonylating) (EC 1.2.1.-, 1.2.1.18, 1.2.1.75), encoded by 1581062_._3_._peg_._1146.
- H2O + D-methylmalonyl-CoA <-> CoA + H+ + Methylmalonate in the cytosol. (S)-Methylmalonyl-CoA hydrolase (EC 3.1.2.17), encoded by 1581062_._3_._peg_._1755.
- NADH + H+ + Propanal <-> NAD + Optal in the cytosol. Propane-1,3-diol:NAD+ 1-oxidoreductase (EC 1.1.1.1, 1.1.1.202), encoded by 1581062_._3_._peg_._37.
- NAD + 2-Hydroxybutyrate <-> NADH + H+ + 2-Oxobutyrate in the cytosol. 2-Hydroxybutyrate:NAD+ oxidoreductase (EC 1.1.1.27), encoded by 1581062_._3_._peg_._1398 or 1581062_._3_._peg_._254 or 1581062_._3_._peg_._378 or 1581062_._3_._peg_._406 or 1581062_._3_._peg_._501.
- CoA + 2-Oxobutyrate -> Formate + Propionyl-CoA in the cytosol. propanoyl-CoA:formate C-propanoyltransferase (EC 2.3.1.-, 2.3.1.54), no gene assigned.

Genes: 1581062_._3_._peg_._1796, 1581062_._3_._peg_._1146, 1581062_._3_._peg_._201, 1581062_._3_._peg_._800, 1581062_._3_._peg_._1755, 1581062_._3_._peg_._37, 1581062_._3_._peg_._1398, 1581062_._3_._peg_._254, 1581062_._3_._peg_._378, 1581062_._3_._peg_._406, 1581062_._3_._peg_._501